One subsystem of KBase model GCF_000092045.1, a genome-scale metabolic model of Rhizobium etli CFN 42: 8 reactions and 8 genes.
The model file names no subsystems; reactions are grouped by the subsystem or pathway that their identifiers have in BiGG, VMH, KEGG or MetaCyc, so a group may be only a fragment of its pathway.

- ATP + Toxopyrimidine ⇌ ADP + H+ + 4-Amino-5-phosphomethyl-2-methylpyrimidine in the cytosol. ATP:4-amino-5-hydroxymethyl-2-methylpyrimidine 5-phosphotransferase (EC 2.7.1.49), encoded by RHE_RS25780.
- ATP + H+ + 4-Amino-5-phosphomethyl-2-methylpyrimidine ⇌ ADP + 4-Amino-2-methyl-5-diphosphomethylpyrimidine in the cytosol. ATP:4-amino-2-methyl-5-phosphomethylpyrimidine phosphotransferase (EC 2.7.4.7), encoded by RHE_RS25780.
- 4-Methyl-5--2-phosphoethyl-thiazole + 4-Amino-2-methyl-5-diphosphomethylpyrimidine ⇌ PPi + Thiamine phosphate in the cytosol. 2-methyl-4-amino-5-hydroxymethylpyrimidine-diphosphate:4-methyl-5-(2-phosphoethyl)-thiazole 2-methyl-4-aminopyridine-5-methenyltransferase (EC 2.5.1.3), encoded by RHE_RS22405 and RHE_RS25785.
- ATP + H+ + Thiamine phosphate → ADP + TPP in the cytosol. ATP:thiamin-phosphate phosphotransferase (EC 2.7.4.16), no gene assigned.
- ATP + Thiamin ⇌ AMP + TPP + H+ in the cytosol. ATP:thiamine diphosphotransferase (EC 2.7.6.2), encoded by RHE_RS20600.
- Glycine → 3 H+ + Iminoglycine in the cytosol. glycine oxidase (EC 1.4.3.19), encoded by RHE_RS16090 and RHE_RS22420.
- Pyruvate + H+ + Glyceraldehyde3-phosphate → CO2 + 1-deoxy-D-xylulose5-phosphate in the cytosol. 1-Deoxy-D-xylulose-5-phosphate pyruvate-lyase (carboxylating) (EC 2.2.1.7), encoded by RHE_RS04595.
- ATP + 4-Methyl-5--2-hydroxyethyl-thiazole ⇌ ADP + H+ + 4-Methyl-5--2-phosphoethyl-thiazole in the cytosol. ATP:4-methyl-5-(2-hydroxyethyl)-thiazole 2-phosphotransferase (EC 2.7.1.50), encoded by RHE_RS25790.

Genes: RHE_RS22405, RHE_RS25785, RHE_RS25780, RHE_RS16090, RHE_RS22420, RHE_RS20600, RHE_RS04595, RHE_RS25790

Subsystem: Thiamine metabolism